(4Z,7Z,10Z,13Z,16Z)-docosapentaenoate biosynthesis (6-desaturase) in Phenylobacterium zucineum
Subsystem of Phenylobacterium-zucineum (paromita98/RECONSTRUCTION-OF-GENOME-SCALE-METABOLIC-MODEL), a genome-scale metabolic model of Phenylobacterium zucineum. It holds 46 reactions and 4 genes.

1. Succinyl-CoA:acetyl-CoA C-acyltransferase (rxn00598_c0), EC 2.3.1.9, 2.3.1.16
   CoA + 3-Oxoadipyl-CoA -> Acetyl-CoA + Succinyl-CoA  (cytosol)
   Genes: NC_011144_1_3651537_3652730 or NC_011144_1_438649_439815

2. acetyl-CoA:propanoyl-CoA 2-C-acetyltransferase (rxn00676_c0), EC 2.3.1.9, 2.3.1.16
   Acetyl-CoA + Propionyl-CoA <-> CoA + 2-Methylacetoacetyl-CoA  (cytosol)
   Genes: NC_011144_1_3651537_3652730 or NC_011144_1_438649_439815

3. butanoyl-CoA:acetyl-CoA C-butanoyltransferase (rxn00874_c0), EC 2.3.1.9, 2.3.1.16
   Acetyl-CoA + Butyryl-CoA <-> CoA + 3-Oxohexanoyl-CoA  (cytosol)
   Genes: NC_011144_1_3651537_3652730 or NC_011144_1_438649_439815

4. Octanoyl-CoA:acetyl-CoA C-acyltransferase (rxn02680_c0), EC 2.3.1.9, 2.3.1.16
   Acetyl-CoA + Octanoyl-CoA <-> CoA + 3-Oxodecanoyl-CoA  (cytosol)
   Genes: NC_011144_1_3651537_3652730 or NC_011144_1_438649_439815

5. myristoyl-CoA:acetylCoA C-myristoyltransferase (rxn02804_c0), EC 2.3.1.9, 2.3.1.16
   Acetyl-CoA + Myristoyl-CoA <-> CoA + 3-Oxopalmitoyl-CoA  (cytosol)
   Genes: NC_011144_1_3651537_3652730 or NC_011144_1_438649_439815

6. Decanoyl-CoA:acetyl-CoA C-acyltransferase (rxn03243_c0), EC 2.3.1.9, 2.3.1.16
   Acetyl-CoA + Decanoyl-CoA <-> CoA + 3-Oxododecanoyl-CoA  (cytosol)
   Genes: NC_011144_1_3651537_3652730 or NC_011144_1_438649_439815

7. Hexanoyl-CoA:acetyl-CoA C-acyltransferase (rxn03248_c0), EC 2.3.1.9, 2.3.1.16
   Acetyl-CoA + Hexanoyl-CoA <-> CoA + 3-Oxooctanoyl-CoA  (cytosol)
   Genes: NC_011144_1_3651537_3652730 or NC_011144_1_438649_439815

8. rxn03796 (rxn03796_c0), EC 2.3.1.9, 2.3.1.16
   CoA + Benzoyl acetyl-CoA <-> H+ + Acetyl-CoA + Benzoyl-CoA  (cytosol)
   Genes: NC_011144_1_3651537_3652730 or NC_011144_1_438649_439815

9. Acyl-CoA:acetyl-CoA C-acyltransferase (rxn05831_c0), EC 2.3.1.9, 2.3.1.16
   Acetyl-CoA + Acyl-CoA <-> CoA + 3-Oxoacyl-CoA  (cytosol)
   Genes: NC_011144_1_3651537_3652730 or NC_011144_1_438649_439815

10. Lauroyl-CoA:acetyl-CoA C-acyltransferase (rxn06510_c0), EC 2.3.1.9, 2.3.1.16
   Acetyl-CoA + Lauroyl-CoA <-> CoA + 3-Oxotetradecanoyl-CoA  (cytosol)
   Genes: NC_011144_1_3651537_3652730 or NC_011144_1_438649_439815

11. rxn07681 (rxn07681_c0), EC 2.3.1.9, 2.3.1.16
   Acetyl-CoA + OPC6-CoA <-> CoA + 3-Oxo-OPC8-CoA  (cytosol)
   Genes: NC_011144_1_3651537_3652730 or NC_011144_1_438649_439815

12. rxn07685 (rxn07685_c0), EC 2.3.1.9, 2.3.1.16
   Acetyl-CoA + OPC4-CoA <-> CoA + 3-Oxo-OPC6-CoA  (cytosol)
   Genes: NC_011144_1_3651537_3652730 or NC_011144_1_438649_439815

13. rxn07689 (rxn07689_c0), EC 2.3.1.9, 2.3.1.16
   Acetyl-CoA + (+)-7-Isojasmonic acid CoA <-> CoA + 3-Oxo-OPC4-CoA  (cytosol)
   Genes: NC_011144_1_3651537_3652730 or NC_011144_1_438649_439815

14. rxn07727 (rxn07727_c0), EC 2.3.1.9, 2.3.1.16
   Acetyl-CoA + (4Z,7Z,10Z,13Z,16Z,19Z)-Docosahexaenoyl-CoA <-> CoA + (6Z,9Z,12Z,15Z,18Z,21Z)-3-Oxotetracosahexa-6,9,12,15,18,21-enoyl-CoA  (cytosol)
   Genes: NC_011144_1_3651537_3652730 or NC_011144_1_438649_439815

15. rxn07743 (rxn07743_c0), EC 2.3.1.9, 2.3.1.16
   Acetyl-CoA + (4Z,7Z,10Z,13Z,16Z)-Docosapentaenoyl-CoA <-> CoA + (6Z,9Z,12Z,15Z,18Z)-3-Oxotetracosapenta-6,9,12,15,18-enoyl-CoA  (cytosol)
   Genes: NC_011144_1_3651537_3652730 or NC_011144_1_438649_439815

16. 7-methyl-3-oxo-6-octenoyl-CoA:acetyl-CoA C-acyltransferase (rxn07880_c0), EC 2.3.1.9, 2.3.1.16
   CoA + 7-Methyl-3-oxo-6-octenoyl-CoA <-> Acetyl-CoA + 5-Methylhex-4-enoyl-CoA  (cytosol)
   Genes: NC_011144_1_3651537_3652730 or NC_011144_1_438649_439815

17. 3-methylcrotonyl-CoA:acetyl-CoA C-acyltransferase (rxn07884_c0), EC 2.3.1.9, 2.3.1.16
   CoA + 5-Methyl-3-oxo-4-hexenoyl-CoA <-> H+ + Acetyl-CoA + Dimethylacryloyl-CoA  (cytosol)
   Genes: NC_011144_1_3651537_3652730 or NC_011144_1_438649_439815

18. 3-Hydroxyisopentyl-CoA hydro-lyase (rxn02888_c0), EC 4.2.1.17
   3-Hydroxyisovaleryl-CoA <-> H+ + H2O + Dimethylacryloyl-CoA  (cytosol)
   Genes: NC_011144_1_3649514_3651364

19. 3-Hydroxypropionyl-CoA hydro-lyase (rxn02181_c0), EC 4.2.1.17
   3-Hydroxypropanoyl-CoA <-> H2O + Acrylyl-CoA  (cytosol)
   Genes: NC_011144_1_3649514_3651364

20. (S)-3-Hydroxydodecanoyl-CoA hydro-lyase (rxn02911_c0), EC 4.2.1.17
   (S)-3-Hydroxydodecanoyl-CoA <-> H2O + (2E)-Dodecenoyl-CoA  (cytosol)
   Genes: NC_011144_1_3649514_3651364

21. (2S,3S)-3-Hydroxy-2-methylbutanoyl-CoA hydro-liase (rxn02934_c0), EC 4.2.1.17
   2-methyl-3-hydroxy-butyryl-CoA <-> H2O + Tiglyl-CoA  (cytosol)
   Genes: NC_011144_1_3649514_3651364

22. Enoyl-CoA-hydratase-1 (rxn13450_c0), EC 4.2.1.17
   H+ + H2O + Tiglyl-CoA <-> 3-Hydroxy-2-methyl-butyryl-CoA  (cytosol)
   Genes: NC_011144_1_3649514_3651364

23. (S)-3-Hydroxyisobutyryl-CoA hydro-lyase (rxn02949_c0), EC 4.2.1.17
   H2O + Methacrylyl-CoA <-> (S)-3-Hydroxyisobutyryl-CoA  (cytosol)
   Genes: NC_011144_1_3649514_3651364

24. (S)-3-Hydroxyhexadecanoyl-CoA hydro-lyase (rxn03240_c0), EC 4.2.1.17
   (S)-3-Hydroxyhexadecanoyl-CoA <-> H2O + (2E)-Hexadecenoyl-CoA  (cytosol)
   Genes: NC_011144_1_3649514_3651364

25. (S)-3-Hydroxytetradecanoyl-CoA hydro-lyase (rxn03241_c0), EC 4.2.1.17
   (S)-3-Hydroxytetradecanoyl-CoA <-> H2O + (2E)-Tetradecenoyl-CoA  (cytosol)
   Genes: NC_011144_1_3649514_3651364

26. (S)-Hydroxydecanoyl-CoA hydro-lyase (rxn03245_c0), EC 4.2.1.17
   (S)-Hydroxydecanoyl-CoA <-> H2O + (2E)-Decenoyl-CoA  (cytosol)
   Genes: NC_011144_1_3649514_3651364

27. (S)-Hydroxyoctanoyl-CoA hydro-lyase (rxn03247_c0), EC 4.2.1.17
   (S)-Hydroxyoctanoyl-CoA <-> H2O + (2E)-Octenoyl-CoA  (cytosol)
   Genes: NC_011144_1_3649514_3651364

28. (S)-Hydroxyhexanoyl-CoA hydro-lyase (rxn03250_c0), EC 4.2.1.17
   (S)-Hydroxyhexanoyl-CoA <-> H2O + (2E)-Hexenoyl-CoA  (cytosol)
   Genes: NC_011144_1_3649514_3651364

29. acetyl-CoA C-acyltransferase, putative / 3-ketoacyl-CoA thiolase, putative (rxn03288_c0), EC 2.3.1.9, 2.3.1.16
   CoA + 3alpha,7alpha-Dihydroxy-5beta-24-oxocholestanoyl-CoA -> Propionyl-CoA + Chenodeoxyglycocholoyl-CoA  (cytosol)
   Genes: NC_011144_1_3651537_3652730 or NC_011144_1_438649_439815

30. cis-2-Methyl-5-isopropylhexa-2,5-dienoyl-CoA hydro-lyase (rxn04274_c0), EC 4.2.1.17
   H2O + cis-2-Methyl-5-isopropylhexa-2,5-dienoyl-CoA <-> 3-Hydroxy-2,6-dimethyl-5-methylene-heptanoyl-CoA  (cytosol)
   Genes: NC_011144_1_3649514_3651364

31. trans-2-Methyl-5-isopropylhexa-2,5-dienoyl-CoA hydro-lyase (rxn04275_c0), EC 4.2.1.17
   H2O + trans-2-Methyl-5-isopropylhexa-2,5-dienoyl-CoA <-> 3-Hydroxy-2,6-dimethyl-5-methylene-heptanoyl-CoA  (cytosol)
   Genes: NC_011144_1_3649514_3651364

32. (3S)-3-hydroxyacyl-CoA hydro-lyase (rxn04751_c0), EC 4.2.1.17
   H2O + 5-Carboxy-2-pentenoyl-CoA <-> H+ + (3S)-3-Hydroxyadipyl-CoA  (cytosol)
   Genes: NC_011144_1_3649514_3651364

33. (3S)-3-Hydroxyacyl-CoA hydro-lyase (rxn06216_c0), EC 4.2.1.17
   (S)-3-Hydroxyacyl-CoA <-> H2O + trans-2-Enoyl-CoA  (cytosol)
   Genes: NC_011144_1_3649514_3651364

34. (3R)-3-Hydroxyacyl-CoA hydro-lyase (rxn06347_c0), EC 4.2.1.17
   (R)-3-Hydroxyacyl-CoA <-> H2O + cis-2,3-Dehydroacyl-CoA  (cytosol)
   Genes: NC_011144_1_3649514_3651364

35. rxn07679 (rxn07679_c0), EC 4.2.1.17
   3-Hydroxy-OPC8-CoA <-> H2O + trans-2-Enoyl-OPC8-CoA  (cytosol)
   Genes: NC_011144_1_3649514_3651364

36. rxn07683 (rxn07683_c0), EC 4.2.1.17
   3-Hydroxy-OPC6-CoA <-> H2O + trans-2-Enoyl-OPC6-CoA  (cytosol)
   Genes: NC_011144_1_3649514_3651364

37. rxn07687 (rxn07687_c0), EC 4.2.1.17
   3-Hydroxy-OPC4-CoA <-> H2O + trans-2-Enoyl-OPC4-CoA  (cytosol)
   Genes: NC_011144_1_3649514_3651364

38. 3-hydroxy-5-methylhex-4-enoyl-CoA hydro-lyase (rxn07882_c0), EC 4.2.1.17
   H2O + (2E)-5-Methylhexa-2,4-dienoyl-CoA <-> 3-Hydroxy-5-methylhex-4-enoyl-CoA  (cytosol)
   Genes: NC_011144_1_3649514_3651364

39. 3-hydroxyacyl-CoA dehydratase (3-hydroxyoctadecanoyl-CoA) (rxn08413_c0), EC 4.2.1.17
   (S)-3-Hydroxyoctadecanoyl-CoA <-> H2O + (2E)-Octadecenoyl-CoA  (cytosol)
   Genes: NC_011144_1_3649514_3651364

40. 3-ketoacyl-CoA thiolase (rxn08767_c0), EC 2.3.1.9, 2.3.1.16
   CoA + 3-Oxostearoyl-CoA -> H+ + Acetyl-CoA + Palmitoyl-CoA  (cytosol)
   Genes: NC_011144_1_3651537_3652730 or NC_011144_1_438649_439815

41. acyl-CoA oxidase (hexadecanoyl-CoA), peroxisomal (rxn09476_c0), EC 1.3.3.6
   O2 + Palmitoyl-CoA -> H2O2 + (2E)-Hexadecenoyl-CoA  (cytosol)
   Genes: NC_011144_1_287125_285953

42. acyl-CoA oxidase (octadecanoyl-CoA), peroxisomal (rxn09475_c0), EC 1.3.3.6
   H+ + O2 + strcoa -> H2O2 + (2E)-Octadecenoyl-CoA  (cytosol)
   Genes: NC_011144_1_287125_285953

43. acyl-CoA oxidase (rxn09477_c0), EC 1.3.3.6
   O2 + Myristoyl-CoA -> H2O2 + (2E)-Tetradecenoyl-CoA  (cytosol)
   Genes: NC_011144_1_287125_285953

44. acyl-CoA oxidase (dodecanoyl-CoA), peroxisomal (rxn09478_c0), EC 1.3.3.6
   O2 + Lauroyl-CoA -> H2O2 + (2E)-Dodecenoyl-CoA  (cytosol)
   Genes: NC_011144_1_287125_285953

45. acyl-CoA oxidase (decanoyl-CoA), peroxisomal (rxn09479_c0), EC 1.3.3.6
   O2 + Decanoyl-CoA -> H2O2 + (2E)-Decenoyl-CoA  (cytosol)
   Genes: NC_011144_1_287125_285953

46. Enoyl-CoA hydratase (rxn11152_c0), EC 4.2.1.17
   H+ + H2O + Methacrylyl-CoA <-> 3-Hydroxyisobutyryl-CoA  (cytosol)
   Genes: NC_011144_1_3649514_3651364